Pyrimidine metabolism; rn01100 Metabolic pathways; rn01240 Biosynthesis of cofactors in an organism or community that the file does not name
Subsystem of Model Exported from COBRA Toolbox (Sami990/Methanogens), a genome-scale metabolic model of an organism or community that the file does not name. It holds 4 reactions.

1. orotidine-5'-phosphate carboxy-lyase (UMP-forming), EC 4.1.1.23
   Orotidine 5'-phosphate; Orotidylic acid ⇌ CO2; Carbon dioxide + UMP; Uridylic acid; Uridine monophosphate; Uridine 5'-monophosphate; 5'Uridylic acid; Uridylate  (cytoplasm)

2. (S)-dihydroorotate:NAD+ oxidoreductase, EC 1.3.1.14
   NAD+; NAD; Nicotinamide adenine dinucleotide; DPN; Diphosphopyridine nucleotide; Nadide; beta-NAD+ + (S)-Dihydroorotate; (S)-4,5-Dihydroorotate; L-Dihydroorotate; L-Dihydroorotic acid; Dihydro-L-orotic acid ⇌ NADH; DPNH; Reduced nicotinamide adenine dinucleotide + H+; Hydron + Orotate; Orotic acid; Uracil-6-carboxylic acid  (cytoplasm)

3. orotidine-5'-phosphate:diphosphate phospho-alpha-D-ribosyl-transferase, EC 2.4.2.10
   Diphosphate; Diphosphoric acid; Pyrophosphate; Pyrophosphoric acid; PPi + Orotidine 5'-phosphate; Orotidylic acid ⇌ 5-Phospho-alpha-D-ribose 1-diphosphate; 5-Phosphoribosyl diphosphate; 5-Phosphoribosyl 1-pyrophosphate; PRPP + Orotate; Orotic acid; Uracil-6-carboxylic acid  (cytoplasm)

4. (S)-dihydroorotate amidohydrolase, EC 3.5.2.3
   H2O; Water + (S)-Dihydroorotate; (S)-4,5-Dihydroorotate; L-Dihydroorotate; L-Dihydroorotic acid; Dihydro-L-orotic acid ⇌ N-Carbamoyl-L-aspartate  (cytoplasm)